De Novo Triacylglycerol Biosynthesis TG(18:3(9Z,12Z,15Z)/20:5(5Z,8Z,11Z,14Z,17Z)/22:4(7Z,10Z,13Z,16Z)) (SMP0091234, PW092254)

Organism: Rattus norvegicus
Category: Metabolic

Description:
A triglyceride (TG, triacylglycerol, TAG, or triacylglyceride) is an ester derived from glycerol and three fatty acids. Triglycerides are the main constituents of body fat in humans and other animals, as well as vegetable fat. They are also present in the blood to enable the bidirectional transference of adipose fat and blood glucose from the liver, and are a major component of human skin oils (Wikipedia). De novo biosynthesis of triglycerides is also known as the phosphatidic acid pathway, and it is mainly associated with the liver and adipose tissue. All membrane-localized enzymes are coloured dark green in the image. First, dihydroxyacetone phosphate (or glycerone phosphate) from glycolysis is used by the cytosolic enzyme glycerol-3-phosphate dehydrogenase [NAD(+)] to synthesize sn-glycerol 3-phosphate. Second, the mitochondrial outer membrane enzyme glycerol-3-phosphate acyltransferase esterifies an acyl-group to the sn-1 position of sn-glycerol 3-phosphate to form 1-acyl-sn-glycerol 3-phosphate (lysophosphatidic acid or LPA). The next three steps are localized to the endoplasmic reticulum membrane. The enzyme 1-acyl-sn-glycerol-3-phosphate acyltransferase converts LPA into phosphatidic acid (1,2-diacyl-sn-glycerol 3-phosphate) by esterifying an acyl-group to the sn-2 position of the glycerol backbone. Next, magnesium-dependent phosphatidate phosphatase catalyzes the conversion of phosphatidic acid into diacylglycerol. Last, the enzyme diacylglycerol O-acyltransferase synthesizes triacylglycerol from diacylglycerol and a fatty acyl-CoA.

Proteins:
Glycerol-3-phosphate dehydrogenase [NAD(+)] (Gpd1l, D3ZAP9); Glycerol-3-phosphate acyltransferase 2, mitochondrial (Gpat2, D3ZI76); 1-acylglycerol-3-phosphate O-acyltransferase 1; Lipin 2; Diacylglycerol O-acyltransferase 1 (Dgat1, Q9ERM3)

Metabolites:
Adrenoyl-CoA; Coenzyme A; DG(18:3(9Z,12Z,15Z)/20:5(5Z,8Z,11Z,14Z,17Z)/0:0); Dihydroxyacetone phosphate; Eicosapentaenoyl-CoA; Glycerol 3-phosphate; Hydrogen Ion; LPA(18:3(9Z,12Z,15Z)/0:0); NAD; NADH; PA(18:3(9Z,12Z,15Z)/20:5(5Z,8Z,11Z,14Z,17Z)); Phosphate; TG(18:3(9Z,12Z,15Z)/20:5(5Z,8Z,11Z,14Z,17Z)/22:4(7Z,10Z,13Z,16Z)); Water; alpha-Linolenoyl-CoA

Reactions:
1. NADH + Dihydroxyacetone phosphate + Hydrogen Ion => NAD + Glycerol 3-phosphate; catalyst: Glycerol-3-phosphate dehydrogenase [NAD(+)], cytoplasmic (Gpd1l)
2. alpha-Linolenoyl-CoA + Glycerol 3-phosphate => Coenzyme A + LPA(18:3(9Z,12Z,15Z)/0:0); catalyst: Glycerol-3-phosphate acyltransferase 2, mitochondrial (Gpat2)
3. Transport: LPA(18:3(9Z,12Z,15Z)/0:0) [Mitochondrial Outer Membrane] => LPA(18:3(9Z,12Z,15Z)/0:0) [Endoplasmic Reticulum Membrane]
4. Eicosapentaenoyl-CoA + LPA(18:3(9Z,12Z,15Z)/0:0) => Coenzyme A + PA(18:3(9Z,12Z,15Z)/20:5(5Z,8Z,11Z,14Z,17Z)); catalyst: 1-acylglycerol-3-phosphate O-acyltransferase 1
5. Water + PA(18:3(9Z,12Z,15Z)/20:5(5Z,8Z,11Z,14Z,17Z)) => DG(18:3(9Z,12Z,15Z)/20:5(5Z,8Z,11Z,14Z,17Z)/0:0) + Phosphate; catalyst: Lipin 2
6. DG(18:3(9Z,12Z,15Z)/20:5(5Z,8Z,11Z,14Z,17Z)/0:0) + Adrenoyl-CoA => Coenzyme A + TG(18:3(9Z,12Z,15Z)/20:5(5Z,8Z,11Z,14Z,17Z)/22:4(7Z,10Z,13Z,16Z)); catalyst: Diacylglycerol O-acyltransferase (Dgat1)

Linked pathways:
Glycolysis via Dihydroxyacetone phosphate